One subsystem of 411485.10 (emmamglass/ProbioticsAndWomensHealth), a genome-scale metabolic model of Faecalibacterium prausnitzii M21/2: 11 reactions and 18 genes.
The model file names no subsystems; reactions are grouped by the subsystem or pathway that their identifiers have in BiGG, VMH, KEGG or MetaCyc, so a group may be only a fragment of its pathway.
Gene identifiers with a prefix, such as ptp:RCA23_c30470, appear to be sequence matches in KEGG and can belong to other species.

1. Shikimate 5-Dehydrogenase, EC 1.1.1.25, 1.1.1.282
   NADP + Shikimate <=> NADPH + H+ + 3-Dehydroshikimate  (cytosol)
   Genes: ptp:RCA23_c30470 or fpa:FPR_10620

2. 3-DEHYDROQUINATE-DEHYDRATASE-RXN, EC 4.2.1.10
   5-Dehydroquinate <=> H2O + 3-Dehydroshikimate  (cytosol)
   Genes: fpa:FPR_01000 or fpa:FPR_10610

3. Dahpsyn-Rxn.N, EC 2.5.1.54, 4.1.2.15
   Phosphoenolpyruvate + D-Erythrose4-phosphate + H2O => DAHP + Phosphate  (cytosol)
   Genes: fpa:FPR_10600 or fpa:FPR_25910

4. 3-Dehydroquinate-Synthase-Rxn.D, EC 4.2.3.4
   DAHP => Phosphate + 5-Dehydroquinate  (cytosol)
   Genes: fpa:FPR_10640

5. L-Arogenate hydro-lyase (decarboxylating), EC 4.2.1.51, 4.2.1.91
   Pretyrosine + H+ => L-Phenylalanine + H2O + CO2  (cytosol)
   Genes: alq:C7Y71_000395 or mdx:BTO20_16995 or apc:HIMB59_00000920 or bbay:A4V04_08065 or fpa:FPR_10650

6. 3-Phosphoshikimate 1-Carboxyvinyltransferase, EC 2.5.1.19
   3-phosphoshikimate + Phosphoenolpyruvate => 5-O--1-Carboxyvinyl-3-phosphoshikimate + Phosphate  (cytosol)
   Genes: fpa:FPR_10590 or rar:RIA_1481

7. Chorismate Synthase, EC 4.2.3.5
   5-O--1-Carboxyvinyl-3-phosphoshikimate => Phosphate + Chorismate  (cytosol)
   Genes: fpa:FPR_10630

8. Chorismate Mutase, EC 5.4.99.5
   Chorismate => Prephenate  (cytosol)
   Genes: fpra:CG447_02575 or fpa:FPR_10650

9. Prephenate Dehydratase, EC 4.2.1.51, 4.2.1.91
   Prephenate + H+ => Phenylpyruvate + H2O + CO2  (cytosol)
   Genes: alq:C7Y71_000395 or mdx:BTO20_16995 or apc:HIMB59_00000920 or bbay:A4V04_08065 or fpa:FPR_10650

10. Prephenate Dehydrogenase, EC 1.3.1.12
   NAD + Prephenate => NADH + CO2 + p-hydroxyphenylpyruvate  (cytosol)
   Genes: fpa:FPR_10580

11. L-arogenate:2-oxoglutarate aminotransferase, EC 2.6.1.57, 2.6.1.78
   Oxaloacetate + Pretyrosine <=> L-Aspartate + Prephenate  (cytosol)
   Genes: mdv:C5Q96_00430

Genes: ptp:RCA23_c30470, fpa:FPR_10620, fpa:FPR_10600, fpa:FPR_25910, alq:C7Y71_000395, mdx:BTO20_16995, apc:HIMB59_00000920, bbay:A4V04_08065, fpa:FPR_10650, fpa:FPR_01000, fpa:FPR_10610, fpa:FPR_10590, rar:RIA_1481, fpra:CG447_02575, fpa:FPR_10630, fpa:FPR_10640, fpa:FPR_10580, mdv:C5Q96_00430

Subsystem: Phenylalanine, tyrosine and tryptophan biosynthesis